One carbon pool by folate in Lactobacillus taiwanensis
Subsystem of Lactobacillus taiwanensis strain 107d (Tjmoutinho/Lactobacillus), a genome-scale metabolic model of Lactobacillus taiwanensis. It holds 8 reactions and 5 genes.
The model file names no subsystems; reactions are grouped by the subsystem or pathway that their identifiers have in BiGG, VMH, KEGG or MetaCyc, so a group may be only a fragment of its pathway.

1. 5,10-methylenetetrahydrofolate:NADP+ oxidoreductase, EC 1.5.1.5
   NADP + 5-10-Methylenetetrahydrofolate <-> NADPH + 5-10-Methenyltetrahydrofolate  (cytosol)
   Genes: 508451_._23_._peg_._1706 and 508451_._23_._peg_._1706

2. 5,10-Methenyltetrahydrofolate 5-hydrolase(decyclizing), EC 3.5.4.9
   H2O + 5-10-Methenyltetrahydrofolate <-> H+ + 10-Formyltetrahydrofolate  (cytosol)
   Genes: 508451_._23_._peg_._642 or (508451_._23_._peg_._1706 and 508451_._23_._peg_._1706)

3. Formate:tetrahydrofolate ligase (ADP-forming), EC 6.3.4.3
   ATP + Formate + Tetrahydrofolate <-> ADP + Phosphate + 10-Formyltetrahydrofolate  (cytosol)
   Genes: 508451_._23_._peg_._642

4. 5-Formyltetrahydrofolate:L-glutamate N-formiminotransferase, EC 2.1.2.5
   L-Glutamate + 5-Formyltetrahydrofolate <-> H+ + Tetrahydrofolate + N-Formyl-L-glutamate  (cytosol)
   Genes: 508451_._23_._peg_._1716

5. 5,6,7,8-Tetrahydrofolate:NADP+ oxidoreductase, EC 1.5.1.3
   NADP + Tetrahydrofolate <-> NADPH + H+ + Dihydrofolate  (cytosol)
   Genes: 508451_._23_._peg_._1788

6. Dihydrofolate:NADP+ oxidoreductase, EC 1.5.1.3
   NADP + Dihydrofolate <-> NADPH + H+ + Folate  (cytosol)
   Genes: 508451_._23_._peg_._1788

7. 5-Formyltetrahydrofolate cyclo-ligase (ADP-forming), EC 6.3.3.2
   ATP + 5-Formyltetrahydrofolate -> ADP + Phosphate + 5-10-Methenyltetrahydrofolate  (cytosol)
   Genes: 508451_._23_._peg_._470

8. 5-methyltetrahydrofolate:NADP+ oxidoreductase, EC 1.5.1.20
   NADPH + H+ + 5-10-Methylenetetrahydrofolate -> NADP + 5-Methyltetrahydrofolate  (cytosol)

Genes: 508451_._23_._peg_._1706, 508451_._23_._peg_._1716, 508451_._23_._peg_._642, 508451_._23_._peg_._470, 508451_._23_._peg_._1788